Tryptophan metabolism in Yarrowia lipolytica CLIB122
Subsystem of blankName (bioengtaltech/eciYali5-GEM), a genome-scale metabolic model of Yarrowia lipolytica CLIB122. It holds 12 reactions and 8 genes.

- 2-oxoglutarate + L-tryptophan + 0.027448 prot_Q6C551 => L-glutamate + indole-3-pyruvate in the cytoplasm. tryptophan transaminase, encoded by YALI0E20977g.
- ATP + L-tryptophan + tRNA(Trp) + 0.561709 prot_Q6CFA0 => diphosphate + AMP + Trp-tRNA(Trp)_C26H31N7O11PR(C5H8O6PR)n in the cytoplasm. tryptophanyl-tRNA synthetase, encoded by YALI0B08943g.
- ATP [mitochondrion] + L-tryptophan [mitochondrion] + tRNA(Trp), mitchondrial [mitochondrion] + 0.462721 prot_Q6CBI6 [cytoplasm] => diphosphate [mitochondrion] + AMP [mitochondrion] + Trp-tRNA(Trp)_C26H31N7O11PR(C5H8O6PR)n [mitochondrion]. tryptophanyl-tRNA synthetase, encoded by YALI0C18425g.
- oxygen + L-tryptophan + 1.35766 prot_Q6C0A4 => N-formyl-L-kynurenine in the cytoplasm. L-tryptophan:oxygen 2,3-oxidoreductase (decyclizing), encoded by YALI0F26455g.
- H2O + N-formyl-L-kynurenine + 7.3349 prot_Q6C490 => H+_p+1 + formate + L-kynurenine in the cytoplasm. N-formyl-L-kynurenine amidohydrolase, encoded by YALI0E28787g.
- H+_p+1 + oxygen + NADPH + L-kynurenine + 1.34695 prot_Q6C9M8 => 3-hydroxy-L-kynurenine + H2O + NADP(+) in the cytoplasm. kynurenine 3-monooxygenase, encoded by YALI0D09867g.
- 3-hydroxy-L-kynurenine + H2O + 3.84214 prot_Q6CDM0 => 3-hydroxyanthranilate + L-alanine in the cytoplasm. 3-hydroxy-L-kynurenine hydrolase, encoded by YALI0B22902g.
- oxygen + 3-hydroxyanthranilate + 0.217222 prot_Q6CFX1 => H+_p+1 + 2-amino-3-carboxymuconate-6-semialdehyde in the cytoplasm. 3-hydroxyanthranilate 3,4-dioxygenase, encoded by YALI0B02852g.
- L-alanine + kynurenic acid + 0.00883712 prot_Q6C490 => pyruvate + L-kynurenine in the cytoplasm. kynurenine aminotransferase (reversible), encoded by YALI0E28787g.
- pyruvate + L-kynurenine + 0.0677073 prot_Q6C490 => L-alanine + kynurenic acid in the cytoplasm. kynurenine aminotransferase, encoded by YALI0E28787g.
- kynurenic acid => quinaldic acid in the cytoplasm. spontaneous kynurenic acid to quinaldic acid, no gene assigned.
- H2O + L-kynurenine + 0.840469 prot_Q6CDM0 => H+_p+1 + L-alanine + anthranilate in the cytoplasm. kynureninase, encoded by YALI0B22902g.

Genes: YALI0E20977g, YALI0B08943g, YALI0C18425g, YALI0E28787g, YALI0B22902g, YALI0B02852g, YALI0D09867g, YALI0F26455g